One subsystem of 290052.5 (emmamglass/ProbioticsAndWomensHealth), a genome-scale metabolic model of Acetivibrio ethanolgignens: 7 reactions and 10 genes.
The model file names no subsystems; reactions are grouped by the subsystem or pathway that their identifiers have in BiGG, VMH, KEGG or MetaCyc, so a group may be only a fragment of its pathway.
Identifiers like pana:BBH88_17135 are KEGG genes, often of other species, which seem to stand in for this genome's matching genes.

reaction | equation | compartment | EC | gene rule | PMID
Phosphatidylglycerol:Membrane-Derived-Oligosaccharide-D-Glucose Glycerophosphotransferase | Diglucosyl-diacylglycerol + Phosphatidylglycerol <=> Glycerophosphoglycoglycerolipid + 1,2-Diacyl-sn-glycerol | cytosol | 2.7.8.20 | pana:BBH88_17135 or clb:Clo1100_3861 or orn:DV701_17895 | -
ATP:1,2-diacylglycerol 3-phosphotransferase | ATP + 1,2-Diacyl-sn-glycerol <=> 1,2-diacyl-sn-glycerol 3-phosphate + ADP + H+ | cytosol | 2.7.1.107 | csci:HDCHBGLK_00663 or apr:Apre_0330 | -
Digalactosyl-diacylglycerol galactohydrolase | 2,3-Di-O-acyl-1-O-(6-O-alpha-D-galactosyl-beta-D-galactosyl)-D- glycerol + H2O <=> MGDG + alpha-D-Galactose | cytosol | 3.2.1.22 | rto:RTO_25230 | -
D-Glyceraldehyde:Nad+ Oxidoreductase | D-Glyceraldehyde + H2O + NAD => NADH + 2 H+ + Glycerate | cytosol | 1.2.1.3 | cct:CC1_31970 | -
Monoacylglycerol Acylhydrolase | Glyceride + H2O <=> Carboxylic acid + H+ + Glycerol | cytosol | 3.1.1.23, 3.1.1.79 | tra:Trad_1870 | -
Glycerol:Nad+ 2-Oxidoreductase | NAD + Glycerol <=> Glycerone + NADH + H+ | cytosol | 1.1.1.6 | cno:NT01CX_0287 | -
ATP:glycerol 3-phosphotransferase | ATP + Glycerol <=> ADP + H+ + Glycerol-3-phosphate | cytosol | 2.7.1.30 | cso:CLS_37020 | -

Subsystem: Glycerolipid metabolism